Thiamine metabolism in an organism or community that the file does not name
Subsystem of bin21.fa_assembly.RAST.mdl (vicru93/Community-scale-metabolic-modelling-in-AD), a genome-scale metabolic model of an organism or community that the file does not name. It holds 3 reactions and 6 genes.
The model file names no subsystems; reactions are grouped by the subsystem or pathway that their identifiers have in BiGG, VMH, KEGG or MetaCyc, so a group may be only a fragment of its pathway.

1. ATP:thiamine diphosphotransferase, EC 2.7.6.2
   ATP + Thiamin => AMP + TPP + H+  (cytosol)
   Genes: bin21.fa_assembly.RAST.CDS.410 and bin21.fa_assembly.RAST.CDS.410_mRNA
   Rhea 11577, 11579; KEGG R00619; MetaNetX MNXR138867, MNXR104886

2. 1-Deoxy-D-xylulose-5-phosphate pyruvate-lyase (carboxylating), EC 2.2.1.7
   Pyruvate + H+ + Glyceraldehyde3-phosphate => CO2 + 1-deoxy-D-xylulose5-phosphate  (cytosol)
   Genes: bin21.fa_assembly.RAST.CDS.1852 and bin21.fa_assembly.RAST.CDS.1852_mRNA
   Rhea 12606, 12608; KEGG R05636; MetaNetX MNXR97831

3. ATP:thiamin-phosphate phosphotransferase, EC 2.7.4.16
   ATP + H+ + Thiamine phosphate => ADP + TPP  (cytosol)
   Genes: bin21.fa_assembly.RAST.CDS.1558_mRNA and bin21.fa_assembly.RAST.CDS.1558
   Rhea 15916, 15914; KEGG R00617; MetaNetX MNXR104907

Genes: bin21.fa_assembly.RAST.CDS.410, bin21.fa_assembly.RAST.CDS.410_mRNA, bin21.fa_assembly.RAST.CDS.1852, bin21.fa_assembly.RAST.CDS.1852_mRNA, bin21.fa_assembly.RAST.CDS.1558_mRNA, bin21.fa_assembly.RAST.CDS.1558